Butanoate metabolism in Synechococcus sp. PCC 7502
Subsystem of Path2Models BMID000000142420, a genome-scale metabolic model of Synechococcus sp. PCC 7502. It holds 6 reactions and 10 genes.
The model assigns no subsystems; reactions are grouped by the KEGG pathway of their KEGG reaction, so a group may be only a fragment of its pathway. Arrows are two-way because the pipeline did not curate directions.

- 2 H(+) + NADH(2-) + succinate(2-) ⇌ 4-oxobutanoate + H2O + NAD(+) in the intracellular. Succinate-semialdehyde:NAD+ oxidoreductase (EC 1.2.1.16, 1.2.1.24), encoded by Syn7502_03276.
- 2 H(+) + succinate(2-) + NADPH ⇌ 4-oxobutanoate + H2O + NADP(+) in the intracellular. Succinate-semialdehyde:NADP+ oxidoreductase (EC 1.2.1.16, 1.2.1.79), encoded by Syn7502_03276.
- succinate(2-) + Ubiquinone ⇌ Ubiquinol + fumarate(2-) in the intracellular. Succinate:ubiquinone oxidoreductase (EC 1.3.5.1), encoded by Syn7502_02107 or Syn7502_02951.
- H(+) + 2 pyruvate ⇌ CO(2) + 2-acetyllactate in the intracellular. pyruvate:pyruvate acetaldehydetransferase (decarboxylating) (EC 2.2.1.6, 4.1.3.18), encoded by Syn7502_00077 or Syn7502_00523 or Syn7502_02667.
- H(+) + CO(2) + reduced ferredoxin + acetyl-CoA(4-) ⇌ CoA + oxidized ferredoxin + pyruvate in the intracellular. pyruvate:ferredoxin 2-oxidoreductase (CoA-acetylating) (EC 1.2.7.-, 1.2.7.1), encoded by Syn7502_00271 or Syn7502_00631 or Syn7502_01065 or Syn7502_02584.
- CoA + pyruvate ⇌ acetyl-CoA(4-) + formate in the intracellular. Acetyl-CoA:formate C-acetyltransferase (EC 1.97.1.4, 2.3.1.54), encoded by Syn7502_00271 or Syn7502_00631 or Syn7502_01065 or Syn7502_02584.